yeast (arianccbasile/FBA_OLISSIPO_Winter_School): Murein Biosynthesis
Organism: an organism or community that the file does not name
3 reactions.
The model file names no subsystems; reactions are grouped by the subsystem or pathway that their identifiers have in BiGG, VMH, KEGG or MetaCyc, so a group may be only a fragment of its pathway.

1. Murein D,D-carboxypeptidase (murein5p3p) (periplasm), EC 3.4.16.4
   H2O + Two linked disacharide pentapeptide and tripeptide murein units (uncrosslinked, middle of chain) → D-Alanine + Two linked disacharide tetrapeptide and tripeptide murein units (uncrosslinked, middle of chain)  (periplasm)

2. Murein polymerizing transglycosylase
   2 Undecaprenyl-diphospho-N-acetylmuramoyl-(N-acetylglucosamine)-L-ala-D-glu-meso-2,6-diaminopimeloyl-D-ala-D-ala [cytosol] → 2 H+ [cytosol] + 2 Undecaprenyl diphosphate [cytosol] + Two linked disacharide pentapeptide murein units (uncrosslinked, middle of chain) [periplasm]

3. Murein crosslinking transpeptidase 1B:(A2pm->A2pm) (periplasm)
   Two linked disacharide pentapeptide murein units (uncrosslinked, middle of chain) → D-Alanyl-D-alanine + Two disacharide linked murein units, pentapeptide corsslinked tripeptide (A2pm->A2pm) (middle of chain)  (periplasm)